# Metabolic pathways - Pseudomonas wayambapalatensis (part 2 of 8)
KEGG pathway pwy01100
Organism: Pseudomonas wayambapalatensis (Prokaryotes > Bacteria > other Gammaproteobacteria > Pseudomonas)
The steps and any description are KEGG's general ones. This genome's genes are matched to them by orthology.

Leucine degradation, leucine => acetoacetate + acetyl-CoA (module M00036, complete in this genome)
6) 3-Methylcrotonyl-CoA <=> 3-Methylglutaconyl-CoA. ATP + 3-Methylcrotonyl-CoA + HCO3- <=> ADP + Orthophosphate + 3-Methylglutaconyl-CoA (R04138, EC 6.4.1.4). Catalysed by 3-methylcrotonyl-CoA carboxylase alpha subunit: HU734_016705; 3-methylcrotonyl-CoA carboxylase beta subunit: HU734_016695.
7) 3-Methylglutaconyl-CoA <=> (S)-3-Hydroxy-3-methylglutaryl-CoA. (S)-3-Hydroxy-3-methylglutaryl-CoA <=> 3-Methylglutaconyl-CoA + H2O (R02085, EC 4.2.1.18). Catalysed by methylglutaconyl-CoA hydratase: HU734_016700.
8) (S)-3-Hydroxy-3-methylglutaryl-CoA <=> Acetoacetate. (S)-3-Hydroxy-3-methylglutaryl-CoA <=> Acetyl-CoA + Acetoacetate (R01360, EC 4.1.3.4). Catalysed by hydroxymethylglutaryl-CoA lyase: HU734_013525, HU734_015735, HU734_016355.

Deoxyribonucleotide biosynthesis, ADP/GDP/CDP/UDP => dATP/dGTP/dCTP/dUTP (module M00053, complete in this genome)
1) ADP <=> dADP. dADP + Thioredoxin disulfide + H2O <=> Thioredoxin + ADP (R02017, EC 1.17.4.1). Catalysed by ribonucleoside-diphosphate reductase alpha chain: HU734_019310; ribonucleoside-diphosphate reductase beta chain: HU734_019315.
2) dADP <=> dATP. ATP + dADP <=> ADP + dATP (R01137, EC 2.7.4.6). Catalysed by nucleoside-diphosphate kinase: ndk (HU734_005195).
3) New starting compound: GDP <=> dGDP. dGDP + Thioredoxin disulfide + H2O <=> GDP + Thioredoxin (R02019, EC 1.17.4.1). Catalysed by ribonucleoside-diphosphate reductase alpha chain: HU734_019310; ribonucleoside-diphosphate reductase beta chain: HU734_019315.
4) dGDP <=> dGTP. ATP + dGDP <=> ADP + dGTP (R01857, EC 2.7.4.6). Catalysed by nucleoside-diphosphate kinase: ndk.
5) New starting compound: CDP <=> dCDP. dCDP + Thioredoxin disulfide + H2O <=> Thioredoxin + CDP (R02024, EC 1.17.4.1). Catalysed by ribonucleoside-diphosphate reductase alpha chain: HU734_019310; ribonucleoside-diphosphate reductase beta chain: HU734_019315.
6) dCDP <=> dCTP. ATP + dCDP <=> ADP + dCTP (R02326, EC 2.7.4.6). Catalysed by nucleoside-diphosphate kinase: ndk.
7) New starting compound: UDP <=> dUDP. dUDP + Thioredoxin disulfide + H2O <=> Thioredoxin + UDP (R02018, EC 1.17.4.1). Catalysed by ribonucleoside-diphosphate reductase alpha chain: HU734_019310; ribonucleoside-diphosphate reductase beta chain: HU734_019315.
8) dUDP <=> dUTP. ATP + dUDP <=> ADP + dUTP (R02331, EC 2.7.4.6). Catalysed by nucleoside-diphosphate kinase: ndk.

PreQ1 biosynthesis, GTP => 7-Aminomethyl-7-deazaguanine (module M00988, complete in this genome)
1) GTP <=> Formamidopyrimidine nucleoside triphosphate. GTP + H2O <=> Formamidopyrimidine nucleoside triphosphate (R00428, EC 3.5.4.16). Catalysed by GTP cyclohydrolase IA: folE (HU734_007910); GTP cyclohydrolase IB: HU734_001045.
2) Formamidopyrimidine nucleoside triphosphate <=> 2,5-Diaminopyrimidine nucleoside triphosphate. Formamidopyrimidine nucleoside triphosphate + H2O <=> 2,5-Diaminopyrimidine nucleoside triphosphate + Formate (R05046, EC 3.5.4.16). Catalysed by GTP cyclohydrolase IA: folE; GTP cyclohydrolase IB: HU734_001045.
3) 2,5-Diaminopyrimidine nucleoside triphosphate <=> 2,5-Diamino-6-(5'-triphosphoryl-3',4'-trihydroxy-2'-oxopentyl)-amino-4-oxopyrimidine (R05048, EC 3.5.4.16). Catalysed by GTP cyclohydrolase IA: folE; GTP cyclohydrolase IB: HU734_001045.
4) 2,5-Diamino-6-(5'-triphosphoryl-3',4'-trihydroxy-2'-oxopentyl)-amino-4-oxopyrimidine <=> 7,8-Dihydroneopterin 3'-triphosphate. 7,8-Dihydroneopterin 3'-triphosphate + H2O <=> 2,5-Diamino-6-(5'-triphosphoryl-3',4'-trihydroxy-2'-oxopentyl)-amino-4-oxopyrimidine (R04639, EC 3.5.4.16). Catalysed by GTP cyclohydrolase IA: folE; GTP cyclohydrolase IB: HU734_001045.
5) 7,8-Dihydroneopterin 3'-triphosphate <=> 6-Carboxy-5,6,7,8-tetrahydropterin. 7,8-Dihydroneopterin 3'-triphosphate + H2O <=> 6-Carboxy-5,6,7,8-tetrahydropterin + Acetaldehyde + Triphosphate (R09959, EC 4.1.2.50). Catalysed by 6-pyruvoyltetrahydropterin/6-carboxytetrahydropterin synthase: queD (HU734_016870).
6) 6-Carboxy-5,6,7,8-tetrahydropterin <=> 7-Carboxy-7-carbaguanine. 6-Carboxy-5,6,7,8-tetrahydropterin <=> 7-Carboxy-7-carbaguanine + Ammonia (R10002, EC 4.3.99.3). Catalysed by 7-carboxy-7-deazaguanine synthase: queE (HU734_006900).
7) 7-Carboxy-7-carbaguanine <=> 7-Cyano-7-carbaguanine. 2 ATP + Ammonia + 7-Carboxy-7-carbaguanine <=> 2 AMP + 2 Diphosphate + 7-Cyano-7-carbaguanine (R09978, EC 6.3.4.20). Catalysed by 7-cyano-7-deazaguanine synthase: queC (HU734_006905).
8) 7-Cyano-7-carbaguanine <=> 7-Aminomethyl-7-carbaguanine. 7-Aminomethyl-7-carbaguanine + 2 NADP+ <=> 7-Cyano-7-carbaguanine + 2 NADPH + 2 H+ (R07605, EC 1.7.1.13). Catalysed by 7-cyano-7-deazaguanine reductase: queF (HU734_009125).

Methylcitrate cycle (module M00982, complete in this genome)
1) Oxaloacetate + Propanoyl-CoA <=> 2-Methylcitrate. 2-Methylcitrate + CoA <=> Propanoyl-CoA + Oxaloacetate + H2O (R00931, EC 2.3.3.5). Catalysed by 2-methylcitrate synthase: prpC.
2) 2-Methylcitrate <=> 2-Methyl-trans-aconitate. 2-Methylcitrate <=> 2-Methyl-trans-aconitate + H2O (R11263, EC 4.2.1.117). Catalysed by 2-methylcitrate dehydratase (2-methyl-trans-aconitate forming): acnD (HU734_016890).
3) 2-Methyl-trans-aconitate <=> (Z)-But-2-ene-1,2,3-tricarboxylate (R11264, EC 5.3.3.-). Catalysed by 2-methylaconitate isomerase: prpF (HU734_016885).
4) (Z)-But-2-ene-1,2,3-tricarboxylate <=> (2S,3R)-3-Hydroxybutane-1,2,3-tricarboxylate. (2S,3R)-3-Hydroxybutane-1,2,3-tricarboxylate <=> (Z)-But-2-ene-1,2,3-tricarboxylate + H2O (R04425, EC 4.2.1.99). Catalysed by aconitate hydratase 2 / 2-methylisocitrate dehydratase: acnB; aconitate hydratase A / 2-methylisocitrate dehydratase: acnA.
5) (2S,3R)-3-Hydroxybutane-1,2,3-tricarboxylate <=> Succinate. (2S,3R)-3-Hydroxybutane-1,2,3-tricarboxylate <=> Pyruvate + Succinate (R00409, EC 4.1.3.30). Catalysed by isocitrate/methylisocitrate lyase: aceA (HU734_016235); methylisocitrate lyase: prpB (HU734_016900).
6) Succinate <=> Fumarate. Reaction R02164 (sdhA, HU734_009330, sdhC, sdhD), as in step 8 of module M00009.
7) Fumarate <=> (S)-Malate. Reaction R01082 (HU734_006020, HU734_007580, HU734_021020), as in step 9 of module M00009.
8) (S)-Malate <=> Oxaloacetate. Reaction R00361 (mqo), as in step 10 of module M00009.

Shikimate pathway, phosphoenolpyruvate + erythrose-4P => chorismate (module M00022, complete in this genome)
1) Phosphoenolpyruvate + D-Erythrose 4-phosphate <=> 2-Dehydro-3-deoxy-D-arabino-heptonate 7-phosphate. Phosphoenolpyruvate + D-Erythrose 4-phosphate + H2O <=> 2-Dehydro-3-deoxy-D-arabino-heptonate 7-phosphate + Orthophosphate (R01826, EC 2.5.1.54). Catalysed by 3-deoxy-7-phosphoheptulonate synthase: HU734_014095, HU734_016955, HU734_018410.
2) 2-Dehydro-3-deoxy-D-arabino-heptonate 7-phosphate <=> 3-Dehydroquinate. 2-Dehydro-3-deoxy-D-arabino-heptonate 7-phosphate <=> 3-Dehydroquinate + Orthophosphate (R03083, EC 4.2.3.4). Catalysed by 3-dehydroquinate synthase: aroB (HU734_002225).
3) 3-Dehydroquinate <=> 3-Dehydroshikimate. 3-Dehydroquinate <=> 3-Dehydroshikimate + H2O (R03084, EC 4.2.1.10). Catalysed by 3-dehydroquinate dehydratase II: aroQ (HU734_003945), aroQ (HU734_014420).
4) 3-Dehydroshikimate <=> Shikimate. Shikimate + NADP+ <=> 3-Dehydroshikimate + NADPH + H+ (R02413, EC 1.1.1.25). Catalysed by shikimate dehydrogenase: aroE (HU734_000740).
5) Shikimate <=> Shikimate 3-phosphate. ATP + Shikimate <=> ADP + Shikimate 3-phosphate (R02412, EC 2.7.1.71). Catalysed by shikimate kinase: aroK (HU734_002220).
6) Shikimate 3-phosphate <=> 5-O-(1-Carboxyvinyl)-3-phosphoshikimate. Phosphoenolpyruvate + Shikimate 3-phosphate <=> Orthophosphate + 5-O-(1-Carboxyvinyl)-3-phosphoshikimate (R03460, EC 2.5.1.19). Catalysed by cyclohexadieny/prephenate dehydrogenase / 3-phosphoshikimate 1-carboxyvinyltransferase: HU734_007660.
7) 5-O-(1-Carboxyvinyl)-3-phosphoshikimate <=> Chorismate. 5-O-(1-Carboxyvinyl)-3-phosphoshikimate <=> Chorismate + Orthophosphate (R01714, EC 4.2.3.5). Catalysed by chorismate synthase: aroC (HU734_007945).

Pyridoxal phosphate biosynthesis, erythrose-4P => pyridoxal-P (module M00124, complete in this genome)
1) D-Erythrose 4-phosphate <=> 4-Phospho-D-erythronate. D-Erythrose 4-phosphate + NAD+ + H2O <=> 4-Phospho-D-erythronate + NADH + H+ (R01825, EC 1.2.1.72). Catalysed by D-erythrose 4-phosphate dehydrogenase: epd (HU734_003115).
2) 4-Phospho-D-erythronate <=> 2-Oxo-3-hydroxy-4-phosphobutanoate. 4-Phospho-D-erythronate + NAD+ <=> 2-Oxo-3-hydroxy-4-phosphobutanoate + NADH + H+ (R04210, EC 1.1.1.290). Catalysed by erythronate-4-phosphate dehydrogenase: pdxB (HU734_017390).
3) 2-Oxo-3-hydroxy-4-phosphobutanoate <=> O-Phospho-4-hydroxy-L-threonine. O-Phospho-4-hydroxy-L-threonine + 2-Oxoglutarate <=> 2-Oxo-3-hydroxy-4-phosphobutanoate + L-Glutamate (R05085, EC 2.6.1.52). Catalysed by phosphoserine aminotransferase: serC (HU734_007650).
4) O-Phospho-4-hydroxy-L-threonine <=> 2-Amino-3-oxo-4-phosphonooxybutyrate. O-Phospho-4-hydroxy-L-threonine + NAD+ <=> 2-Amino-3-oxo-4-phosphonooxybutyrate + NADH + H+ (R05681, EC 1.1.1.262). Catalysed by 4-hydroxythreonine-4-phosphate dehydrogenase: HU734_016090.
5) 2-Amino-3-oxo-4-phosphonooxybutyrate <=> 3-Amino-2-oxopropyl phosphate. 2-Amino-3-oxo-4-phosphonooxybutyrate <=> 3-Amino-2-oxopropyl phosphate + CO2 (R07406, EC 1.1.1.262). Catalysed by 4-hydroxythreonine-4-phosphate dehydrogenase: HU734_016090.
6) 3-Amino-2-oxopropyl phosphate <=> Pyridoxine phosphate. 3-Amino-2-oxopropyl phosphate + 1-Deoxy-D-xylulose 5-phosphate <=> Pyridoxine phosphate + Orthophosphate + 2 H2O (R05838, EC 2.6.99.2). Catalysed by pyridoxine 5-phosphate synthase: pdxJ (HU734_019980).
7) Pyridoxine phosphate <=> Pyridoxal phosphate. Pyridoxine phosphate + Oxygen <=> Hydrogen peroxide + Pyridoxal phosphate (R00278, EC 1.4.3.5). Catalysed by pyridoxamine 5'-phosphate oxidase: pdxH (HU734_019595).

UDP-MurNAc biosynthesis, Fru-6P => UDP-MurNAc (module M00995, complete in this genome)
1) D-Fructose 6-phosphate <=> D-Glucosamine 6-phosphate. L-Glutamine + D-Fructose 6-phosphate <=> L-Glutamate + D-Glucosamine 6-phosphate (R00768, EC 2.6.1.16). Catalysed by glutamine---fructose-6-phosphate transaminase (isomerizing): glmS (HU734_000990).
2) D-Glucosamine 6-phosphate <=> alpha-D-Glucosamine 1-phosphate. alpha-D-Glucosamine 1-phosphate <=> D-Glucosamine 6-phosphate (R02060, EC 5.4.2.10). Catalysed by phosphoglucosamine mutase: glmM (HU734_022435).
3) alpha-D-Glucosamine 1-phosphate <=> N-Acetyl-alpha-D-glucosamine 1-phosphate. Acetyl-CoA + alpha-D-Glucosamine 1-phosphate <=> CoA + N-Acetyl-alpha-D-glucosamine 1-phosphate (R05332, EC 2.3.1.157). Catalysed by bifunctional UDP-N-acetylglucosamine pyrophosphorylase / glucosamine-1-phosphate N-acetyltransferase: glmU (HU734_000980).
4) N-Acetyl-alpha-D-glucosamine 1-phosphate <=> UDP-N-acetyl-alpha-D-glucosamine. UTP + N-Acetyl-alpha-D-glucosamine 1-phosphate <=> Diphosphate + UDP-N-acetyl-alpha-D-glucosamine (R00416, EC 2.7.7.23). Catalysed by bifunctional UDP-N-acetylglucosamine pyrophosphorylase / glucosamine-1-phosphate N-acetyltransferase: glmU.
5) UDP-N-acetyl-alpha-D-glucosamine <=> UDP-N-acetyl-3-(1-carboxyvinyl)-D-glucosamine. Phosphoenolpyruvate + UDP-N-acetyl-alpha-D-glucosamine <=> UDP-N-acetyl-3-(1-carboxyvinyl)-D-glucosamine + Orthophosphate (R00660, EC 2.5.1.7). Catalysed by UDP-N-acetylglucosamine 1-carboxyvinyltransferase: murA (HU734_020920).
6) UDP-N-acetyl-3-(1-carboxyvinyl)-D-glucosamine <=> UDP-N-acetylmuramate. UDP-N-acetylmuramate + NAD+ <=> UDP-N-acetyl-3-(1-carboxyvinyl)-D-glucosamine + NADH + H+ (R03191, EC 1.3.1.98). Catalysed by UDP-N-acetylmuramate dehydrogenase: murB (HU734_018265). Alternatively: UDP-N-acetylmuramate + NADP+ <=> UDP-N-acetyl-3-(1-carboxyvinyl)-D-glucosamine + NADPH + H+ (R03192, EC 1.3.1.98). Catalysed by UDP-N-acetylmuramate dehydrogenase: murB.

Pyrimidine degradation, uracil => beta-alanine, thymine => 3-aminoisobutanoate (module M00046, complete in this genome)
1) Uracil <=> 5,6-Dihydrouracil. 5,6-Dihydrouracil + NAD+ <=> Uracil + NADH + H+ (R00977, EC 1.3.1.1). Catalysed by dihydropyrimidine dehydrogenase (NAD+) subunit PreT: HU734_009885; dihydropyrimidine dehydrogenase (NAD+) subunit PreA: preA (HU734_009880).
2) 5,6-Dihydrouracil <=> 3-Ureidopropionate. 5,6-Dihydrouracil + H2O <=> 3-Ureidopropionate (R02269, EC 3.5.2.2). Catalysed by dihydropyrimidinase: hydA (HU734_009890).
3) 3-Ureidopropionate <=> beta-Alanine. 3-Ureidopropionate + H2O <=> beta-Alanine + CO2 + Ammonia (R00905, EC 3.5.1.6). Catalysed by beta-ureidopropionase / N-carbamoyl-L-amino-acid hydrolase: HU734_009900, HU734_011960, HU734_022100.
4) New starting compound: Thymine <=> (R)-5,6-Dihydrothymine. (R)-5,6-Dihydrothymine + NAD+ <=> Thymine + NADH + H+ (R11026, EC 1.3.1.1). Catalysed by dihydropyrimidine dehydrogenase (NAD+) subunit PreT: HU734_009885; dihydropyrimidine dehydrogenase (NAD+) subunit PreA: preA.
5) (R)-5,6-Dihydrothymine <=> (R)-3-Ureidoisobutyrate. (R)-5,6-Dihydrothymine + H2O <=> (R)-3-Ureidoisobutyrate (R03055, EC 3.5.2.2). Catalysed by dihydropyrimidinase: hydA.
6) (R)-3-Ureidoisobutyrate <=> (R)-3-Amino-2-methylpropanoate. (R)-3-Ureidoisobutyrate + H2O <=> (R)-3-Amino-2-methylpropanoate + CO2 + Ammonia (R04666, EC 3.5.1.6). Catalysed by beta-ureidopropionase / N-carbamoyl-L-amino-acid hydrolase: HU734_009900, HU734_011960, HU734_022100.

Glycolysis, core module involving three-carbon compounds (module M00002, complete in this genome)
1) Glycerone phosphate <=> D-Glyceraldehyde 3-phosphate. D-Glyceraldehyde 3-phosphate <=> Glycerone phosphate (R01015, EC 5.3.1.1). Catalysed by triosephosphate isomerase (TIM): tpiA (HU734_022430).
2) D-Glyceraldehyde 3-phosphate <=> 3-Phospho-D-glyceroyl phosphate. D-Glyceraldehyde 3-phosphate + Orthophosphate + NAD+ <=> 3-Phospho-D-glyceroyl phosphate + NADH + H+ (R01061, EC 1.2.1.12). Catalysed by glyceraldehyde 3-phosphate dehydrogenase (phosphorylating): HU734_009070, gap (HU734_020730).
3) 3-Phospho-D-glyceroyl phosphate <=> 3-Phospho-D-glycerate. ATP + 3-Phospho-D-glycerate <=> ADP + 3-Phospho-D-glyceroyl phosphate (R01512, EC 2.7.2.3). Catalysed by phosphoglycerate kinase: HU734_003120.
4) 3-Phospho-D-glycerate <=> 2-Phospho-D-glycerate. 2-Phospho-D-glycerate <=> 3-Phospho-D-glycerate (R01518, EC 5.4.2.12). Catalysed by 2,3-bisphosphoglycerate-independent phosphoglycerate mutase: gpmI (HU734_002335).
5) 2-Phospho-D-glycerate <=> Phosphoenolpyruvate. 2-Phospho-D-glycerate <=> Phosphoenolpyruvate + H2O (R00658, EC 4.2.1.11). Catalysed by enolase 1/2/3: eno (HU734_006510).
6) Phosphoenolpyruvate <=> Pyruvate. ATP + Pyruvate <=> ADP + Phosphoenolpyruvate (R00200, EC 2.7.1.40). Catalysed by pyruvate kinase: pyk (HU734_006030), pyk (HU734_017695).

Threonine biosynthesis, aspartate => homoserine => threonine (module M00018, complete in this genome)
1) L-Aspartate <=> 4-Phospho-L-aspartate. ATP + L-Aspartate <=> ADP + 4-Phospho-L-aspartate (R00480, EC 2.7.2.4). Catalysed by aspartate kinase: HU734_008285.
2) 4-Phospho-L-aspartate <=> L-Aspartate 4-semialdehyde. L-Aspartate 4-semialdehyde + Orthophosphate + NADP+ <=> 4-Phospho-L-aspartate + NADPH + H+ (R02291, EC 1.2.1.11). Catalysed by aspartate-semialdehyde dehydrogenase: asd (HU734_018040).
3) L-Aspartate 4-semialdehyde <=> L-Homoserine. L-Homoserine + NAD+ <=> L-Aspartate 4-semialdehyde + NADH + H+ (R01773, EC 1.1.1.3). Catalysed by homoserine dehydrogenase: HU734_020335. Alternatively: L-Homoserine + NADP+ <=> L-Aspartate 4-semialdehyde + NADPH + H+ (R01775, EC 1.1.1.3). Catalysed by homoserine dehydrogenase: HU734_020335.
4) L-Homoserine <=> O-Phospho-L-homoserine. ATP + L-Homoserine <=> ADP + O-Phospho-L-homoserine (R01771, EC 2.7.1.39). Catalysed by homoserine kinase type II: HU734_000490.
5) O-Phospho-L-homoserine <=> L-Threonine. O-Phospho-L-homoserine + H2O <=> L-Threonine + Orthophosphate (R01466, EC 4.2.3.1). Catalysed by threonine synthase: thrC (HU734_020330).

Nicotinate degradation, nicotinate => fumarate (module M00622, complete in this genome)
1) Nicotinate <=> 6-Hydroxynicotinate. Nicotinate + H2O + 2 Ferricytochrome <=> 6-Hydroxynicotinate + 2 Ferrocytochrome + 2 H+ (R09473, EC 1.17.2.1). Catalysed by nicotinate dehydrogenase subunit A: HU734_022670; nicotinate dehydrogenase subunit B: HU734_022675.
2) 6-Hydroxynicotinate <=> 2,5-Dihydroxypyridine. 6-Hydroxynicotinate + NADH + Oxygen + H+ <=> 2,5-Dihydroxypyridine + NAD+ + CO2 + H2O (R08764, EC 1.14.13.114). Catalysed by 6-hydroxynicotinate 3-monooxygenase: nicC (HU734_022655).
3) 2,5-Dihydroxypyridine <=> N-Formylmaleamic acid. 2,5-Dihydroxypyridine + Oxygen <=> N-Formylmaleamic acid (R09125, EC 1.13.11.9). Catalysed by 2,5-dihydroxypyridine 5,6-dioxygenase: HU734_022660.
4) N-Formylmaleamic acid <=> Maleamate. N-Formylmaleamic acid + H2O <=> Maleamate + Formate (R09126, EC 3.5.1.106). Catalysed by N-formylmaleamate deformylase: nicD (HU734_022650).
5) Maleamate <=> Maleic acid. Maleic acid + Ammonia <=> Maleamate + H2O (R03540, EC 3.5.1.107). Catalysed by maleamate amidohydrolase: HU734_022640.
6) Maleic acid <=> Fumarate (R01087, EC 5.2.1.1). Catalysed by maleate isomerase: HU734_022645.

Pyrimidine deoxyribonucleotide biosynthesis, UDP => dTTP (module M00938, complete in this genome)
1) UDP <=> dUDP. Reaction R02018 (HU734_019310, HU734_019315), as in step 7 of module M00053.
2) dUDP <=> dUTP. Reaction R02331 (ndk), as in step 8 of module M00053.
3) dUTP <=> dUMP. dUTP + H2O <=> dUMP + Diphosphate (R02100, EC 3.6.1.23). Catalysed by dUTP diphosphatase: dut (HU734_000310).
4) dUMP <=> dTMP. dUMP + 5,10-Methylenetetrahydrofolate <=> Dihydrofolate + dTMP (R02101, EC 2.1.1.45). Catalysed by thymidylate synthase: HU734_001910.
5) dTMP <=> dTDP. ATP + dTMP <=> ADP + dTDP (R02094, EC 2.7.4.9). Catalysed by dTMP kinase: tmk (HU734_018190).
6) dTDP <=> dTTP. ATP + dTDP <=> ADP + dTTP (R02093, EC 2.7.4.6). Catalysed by nucleoside-diphosphate kinase: ndk.

Adenine ribonucleotide degradation, AMP => Urate (module M00958, complete in this genome)
1) AMP <=> IMP. Reaction R00181. No gene is listed for this step.
2) IMP <=> Inosine. IMP + H2O <=> Inosine + Orthophosphate (R01126, EC 3.1.3.5). Catalysed by 5'-nucleotidase: HU734_010975; 5'/3'-nucleotidase: surE (HU734_006550).
3) From the substrate of step 1: AMP <=> Adenosine. AMP + H2O <=> Adenosine + Orthophosphate (R00183, EC 3.1.3.5). Catalysed by 5'-nucleotidase: HU734_010975; 5'/3'-nucleotidase: surE.
4) Adenosine <=> Inosine. Adenosine + H2O <=> Inosine + Ammonia (R01560, EC 3.5.4.4). Catalysed by purine-nucleoside/S-methyl-5'-thioadenosine phosphorylase / adenosine deaminase: pgeF (HU734_022050).
5) Inosine <=> Hypoxanthine. Inosine + Orthophosphate <=> Hypoxanthine + alpha-D-Ribose 1-phosphate (R01863, EC 2.4.2.1). Catalysed by purine-nucleoside/S-methyl-5'-thioadenosine phosphorylase / adenosine deaminase: pgeF; purine/pyrimidine-nucleoside phosphorylase: HU734_008930.
6) Hypoxanthine <=> Xanthine. Hypoxanthine + NAD+ + H2O <=> Xanthine + NADH + H+ (R01768, EC 1.17.1.4). Catalysed by xanthine dehydrogenase YagR molybdenum-binding subunit: HU734_013750; xanthine dehydrogenase YagS FAD-binding subunit: HU734_013755; xanthine dehydrogenase small subunit: xdhA (HU734_017785); xanthine dehydrogenase large subunit: xdhB (HU734_017790); xanthine dehydrogenase YagT iron-sulfur-binding subunit: HU734_013760.
7) Xanthine <=> Urate. Xanthine + NAD+ + H2O <=> Urate + NADH + H+ (R02103, EC 1.17.1.4). Catalysed by xanthine dehydrogenase YagR molybdenum-binding subunit: HU734_013750; xanthine dehydrogenase YagS FAD-binding subunit: HU734_013755; xanthine dehydrogenase small subunit: xdhA; xanthine dehydrogenase large subunit: xdhB; xanthine dehydrogenase YagT iron-sulfur-binding subunit: HU734_013760.

Guanine ribonucleotide biosynthesis, IMP => GDP,GTP (module M00050, complete in this genome)
1) IMP <=> Xanthosine 5'-phosphate. IMP + NAD+ + H2O <=> Xanthosine 5'-phosphate + NADH + H+ (R01130, EC 1.1.1.205). Catalysed by IMP dehydrogenase: guaB (HU734_020625).
2) Xanthosine 5'-phosphate <=> GMP. ATP + Xanthosine 5'-phosphate + Ammonia <=> AMP + Diphosphate + GMP (R01230, EC 6.3.5.2). Catalysed by GMP synthase (glutamine-hydrolysing): guaA (HU734_020620). Alternatively: ATP + Xanthosine 5'-phosphate + L-Glutamine + H2O <=> AMP + Diphosphate + GMP + L-Glutamate (R01231, EC 6.3.5.2). Catalysed by GMP synthase (glutamine-hydrolysing): guaA.
3) GMP <=> GDP. ATP + GMP <=> ADP + GDP (R00332, EC 2.7.4.8). Catalysed by guanylate kinase: gmk (HU734_001380).
4) GDP <=> GTP. ATP + GDP <=> ADP + GTP (R00330, EC 2.7.4.6). Catalysed by nucleoside-diphosphate kinase: ndk.

Pyrimidine ribonucleotide biosynthesis, UMP => UDP/UTP,CDP/CTP (module M00052, complete in this genome)
1) UMP <=> UDP. ATP + UMP <=> ADP + UDP (R00158, EC 2.7.4.22). Catalysed by uridylate kinase: pyrH (HU734_006420).
2) UDP <=> UTP. ATP + UDP <=> ADP + UTP (R00156, EC 2.7.4.6). Catalysed by nucleoside-diphosphate kinase: ndk.
3) UTP <=> CTP. ATP + UTP + Ammonia <=> ADP + Orthophosphate + CTP (R00571, EC 6.3.4.2). Catalysed by CTP synthase: HU734_006500. Alternatively: ATP + UTP + L-Glutamine + H2O <=> ADP + Orthophosphate + CTP + L-Glutamate (R00573, EC 6.3.4.2). Catalysed by CTP synthase: HU734_006500.
4) CTP <=> CDP. ATP + CDP <=> ADP + CTP (R00570, EC 2.7.4.6). Catalysed by nucleoside-diphosphate kinase: ndk.

Tyrosine degradation, tyrosine => homogentisate (module M00044, complete in this genome)
1) L-Tyrosine <=> 3-(4-Hydroxyphenyl)pyruvate. L-Tyrosine + 2-Oxoglutarate <=> 3-(4-Hydroxyphenyl)pyruvate + L-Glutamate (R00734, EC 2.6.1.57, 2.6.1.9). Catalysed by histidinol-phosphate aminotransferase: hisC (HU734_020905); aromatic-amino-acid transaminase: HU734_012505, HU734_018150.
2) 3-(4-Hydroxyphenyl)pyruvate <=> Homogentisate. 3-(4-Hydroxyphenyl)pyruvate + Oxygen <=> Homogentisate + CO2 (R02521, EC 1.13.11.27). Catalysed by 4-hydroxyphenylpyruvate dioxygenase: hppD (HU734_014330).
3) Homogentisate <=> 4-Maleylacetoacetate. Homogentisate + Oxygen <=> 4-Maleylacetoacetate (R02519, EC 1.13.11.5). Catalysed by homogentisate 1,2-dioxygenase: hmgA (HU734_021295).
4) 4-Maleylacetoacetate <=> 4-Fumarylacetoacetate (R03181, EC 5.2.1.2). Catalysed by maleylacetoacetate isomerase: maiA (HU734_021285).
5) 4-Fumarylacetoacetate <=> Acetoacetate + Fumarate. Acetoacetate + Fumarate <=> 4-Fumarylacetoacetate + H2O (R01364, EC 3.7.1.2). Catalysed by fumarylacetoacetase: fahA (HU734_021290).

Histidine degradation, histidine => N-formiminoglutamate => glutamate (module M00045, complete in this genome)
1) L-Histidine <=> Urocanate. L-Histidine <=> Urocanate + Ammonia (R01168, EC 4.3.1.3). Catalysed by histidine ammonia-lyase: HU734_002775, hutH (HU734_002780).
2) Urocanate <=> 4-Imidazolone-5-propanoate. 4-Imidazolone-5-propanoate <=> Urocanate + H2O (R02914, EC 4.2.1.49). Catalysed by urocanate hydratase: hutU (HU734_002755).
3) 4-Imidazolone-5-propanoate <=> N-Formimino-L-glutamate. 4-Imidazolone-5-propanoate + H2O <=> N-Formimino-L-glutamate (R02288, EC 3.5.2.7). Catalysed by imidazolonepropionase: hutI (HU734_002790).
4) N-Formimino-L-glutamate <=> N-Formyl-L-glutamate. N-Formimino-L-glutamate + H2O <=> N-Formyl-L-glutamate + Ammonia (R02286, EC 3.5.3.13). Catalysed by formimidoylglutamate deiminase: HU734_002740.
5) N-Formyl-L-glutamate <=> L-Glutamate. N-Formyl-L-glutamate + H2O <=> Formate + L-Glutamate (R00525, EC 3.5.1.68). Catalysed by N-formylglutamate deformylase: hutG (HU734_002795).

Pentose phosphate pathway, oxidative phase, glucose-6P => ribulose-5P (module M00006, complete in this genome)
1) beta-D-Glucose 6-phosphate <=> D-Glucono-1,5-lactone 6-phosphate. beta-D-Glucose 6-phosphate + NADP+ <=> D-Glucono-1,5-lactone 6-phosphate + NADPH + H+ (R02736, EC 1.1.1.363, 1.1.1.49). Catalysed by glucose-6-phosphate 1-dehydrogenase: zwf (HU734_001110), zwf (HU734_016575), zwf (HU734_020665). Alternatively: beta-D-Glucose 6-phosphate + NAD+ <=> D-Glucono-1,5-lactone 6-phosphate + NADH + H+ (R10907, EC 1.1.1.363). Catalysed by glucose-6-phosphate 1-dehydrogenase: zwf.
2) D-Glucono-1,5-lactone 6-phosphate <=> 6-Phospho-D-gluconate. D-Glucono-1,5-lactone 6-phosphate + H2O <=> 6-Phospho-D-gluconate (R02035, EC 3.1.1.31). Catalysed by 6-phosphogluconolactonase: pgl (HU734_020660); 6-phosphogluconolactonase: HU734_019420.
3) 6-Phospho-D-gluconate <=> D-Ribulose 5-phosphate. 6-Phospho-D-gluconate + NADP+ <=> D-Ribulose 5-phosphate + CO2 + NADPH + H+ (R01528, EC 1.1.1.44). Catalysed by 6-phosphogluconate dehydrogenase: gnd (HU734_016580). Alternatively: 6-Phospho-D-gluconate + NAD+ <=> D-Ribulose 5-phosphate + CO2 + NADH + H+ (R10221, EC 1.1.1.343). Catalysed by 6-phosphogluconate dehydrogenase: gnd.

NAD biosynthesis, aspartate => quinolinate => NAD (module M00115, complete in this genome)
1) L-Aspartate <=> Iminoaspartate. L-Aspartate + Oxygen <=> Iminoaspartate + Hydrogen peroxide (R00481, EC 1.4.3.16). Catalysed by L-aspartate oxidase: nadB (HU734_020030).
2) Iminoaspartate <=> Quinolinate. Quinolinate + 2 H2O + Orthophosphate <=> Iminoaspartate + Glycerone phosphate (R04292, EC 2.5.1.72). Catalysed by quinolinate synthase: nadA (HU734_007020).
3) Quinolinate <=> Nicotinate D-ribonucleotide. Nicotinate D-ribonucleotide + Diphosphate + CO2 <=> Quinolinate + 5-Phospho-alpha-D-ribose 1-diphosphate (R03348, EC 2.4.2.19). Catalysed by nicotinate-nucleotide pyrophosphorylase (carboxylating): nadC (HU734_021965).
4) Nicotinate D-ribonucleotide <=> Deamino-NAD+. ATP + Nicotinate D-ribonucleotide <=> Diphosphate + Deamino-NAD+ (R03005, EC 2.7.7.18). Catalysed by nicotinate-nucleotide adenylyltransferase: nadD (HU734_023010).
5) Deamino-NAD+ <=> NAD+. ATP + Deamino-NAD+ + Ammonia <=> AMP + Diphosphate + NAD+ (R00189, EC 6.3.1.5). Catalysed by NAD+ synthase: nadE (HU734_003665).

Arginine succinyltransferase pathway, arginine => glutamate (module M00879, complete in this genome)
1) L-Arginine <=> N2-Succinyl-L-arginine. Succinyl-CoA + L-Arginine <=> CoA + N2-Succinyl-L-arginine (R00832, EC 2.3.1.109). Catalysed by arginine N-succinyltransferase: aruF (HU734_008245), astA (HU734_008250).
2) N2-Succinyl-L-arginine <=> N2-Succinyl-L-ornithine. N2-Succinyl-L-arginine + 2 H2O <=> N2-Succinyl-L-ornithine + CO2 + 2 Ammonia (R04189, EC 3.5.3.23). Catalysed by succinylarginine dihydrolase: astB (HU734_008260).
3) N2-Succinyl-L-ornithine <=> N-Succinyl-L-glutamate 5-semialdehyde. N2-Succinyl-L-ornithine + 2-Oxoglutarate <=> N-Succinyl-L-glutamate 5-semialdehyde + L-Glutamate (R04217, EC 2.6.1.81). Catalysed by succinylornithine aminotransferase: HU734_008240.
4) N-Succinyl-L-glutamate 5-semialdehyde <=> N-Succinyl-L-glutamate. N-Succinyl-L-glutamate 5-semialdehyde + NAD+ + H2O <=> N-Succinyl-L-glutamate + NADH + H+ (R05049, EC 1.2.1.71). Catalysed by succinylglutamic semialdehyde dehydrogenase: astD (HU734_008255).
5) N-Succinyl-L-glutamate <=> L-Glutamate. N-Succinyl-L-glutamate + H2O <=> L-Glutamate + Succinate (R00411, EC 3.5.1.96). Catalysed by succinylglutamate desuccinylase: astE (HU734_008270).

Molybdenum cofactor biosynthesis, GTP => molybdenum cofactor (module M00880, complete in this genome)
1) GTP <=> (8S)-3',8-Cyclo-7,8-dihydroguanosine 5'-triphosphate. GTP + S-Adenosyl-L-methionine + Reduced acceptor <=> (8S)-3',8-Cyclo-7,8-dihydroguanosine 5'-triphosphate + 5'-Deoxyadenosine + L-Methionine + Acceptor (R09394, EC 4.1.99.22). Catalysed by GTP 3',8-cyclase: HU734_018170, moaA (HU734_018970).
2) (8S)-3',8-Cyclo-7,8-dihydroguanosine 5'-triphosphate <=> Precursor Z. (8S)-3',8-Cyclo-7,8-dihydroguanosine 5'-triphosphate + H2O <=> Precursor Z + Diphosphate (R11372, EC 4.6.1.17). Catalysed by cyclic pyranopterin monophosphate synthase: moaC (HU734_005500).
3) Precursor Z <=> Molybdopterin. Precursor Z + 2 Thiocarboxy-[sulfur-carrier protein] <=> Molybdopterin + 2 Sulfur-carrier protein (R09395, EC 2.8.1.12). Catalysed by molybdopterin synthase catalytic subunit: moaE (HU734_005510).
4) Molybdopterin <=> Adenylated molybdopterin. ATP + Molybdopterin <=> Diphosphate + Adenylated molybdopterin (R09726, EC 2.7.7.75). Catalysed by molybdopterin adenylyltransferase: moaB (HU734_017225).
5) Adenylated molybdopterin <=> Molybdoenzyme molybdenum cofactor. Adenylated molybdopterin + Molybdate <=> Molybdoenzyme molybdenum cofactor + AMP + H2O (R09735, EC 2.10.1.1). Catalysed by molybdopterin molybdotransferase: HU734_017220.

Adenine ribonucleotide biosynthesis, IMP => ADP,ATP (module M00049, complete in this genome)
1) IMP <=> N6-(1,2-Dicarboxyethyl)-AMP. GTP + IMP + L-Aspartate <=> GDP + Orthophosphate + N6-(1,2-Dicarboxyethyl)-AMP (R01135, EC 6.3.4.4). Catalysed by adenylosuccinate synthase: HU734_003540.
2) N6-(1,2-Dicarboxyethyl)-AMP <=> AMP. N6-(1,2-Dicarboxyethyl)-AMP <=> Fumarate + AMP (R01083, EC 4.3.2.2). Catalysed by adenylosuccinate lyase: purB.
3) AMP <=> ADP. ATP + AMP <=> 2 ADP (R00127, EC 2.7.4.3). Catalysed by adenylate kinase: adk (HU734_020165).
4) ADP <=> ATP. ATP + NDP <=> ADP + Nucleoside triphosphate (R00331, EC 2.7.4.6). Catalysed by nucleoside-diphosphate kinase: ndk.

CMP-KDO biosynthesis, ribulose-5P => CMP-KDO (module M00063, complete in this genome)
1) D-Ribulose 5-phosphate <=> D-Arabinose 5-phosphate. D-Arabinose 5-phosphate <=> D-Ribulose 5-phosphate (R01530, EC 5.3.1.13). Catalysed by arabinose-5-phosphate isomerase: HU734_020955.
2) D-Arabinose 5-phosphate <=> 3-Deoxy-D-manno-octulosonate 8-phosphate. 3-Deoxy-D-manno-octulosonate 8-phosphate + Orthophosphate <=> Phosphoenolpyruvate + D-Arabinose 5-phosphate + H2O (R03254, EC 2.5.1.55). Catalysed by 2-dehydro-3-deoxyphosphooctonate aldolase (KDO 8-P synthase): kdsA (HU734_006505).
3) 3-Deoxy-D-manno-octulosonate 8-phosphate <=> 3-Deoxy-D-manno-octulosonate. 3-Deoxy-D-manno-octulosonate 8-phosphate + H2O <=> 3-Deoxy-D-manno-octulosonate + Orthophosphate (R03350, EC 3.1.3.45). Catalysed by 3-deoxy-D-manno-octulosonate 8-phosphate phosphatase (KDO 8-P phosphatase): HU734_020960.
4) 3-Deoxy-D-manno-octulosonate <=> CMP-3-deoxy-D-manno-octulosonate. CTP + 3-Deoxy-D-manno-octulosonate <=> Diphosphate + CMP-3-deoxy-D-manno-octulosonate (R03351, EC 2.7.7.38). Catalysed by 3-deoxy-manno-octulosonate cytidylyltransferase (CMP-KDO synthetase): kdsB (HU734_018275).

Entner-Doudoroff pathway, glucose-6P => glyceraldehyde-3P + pyruvate (module M00008, complete in this genome)
1) beta-D-Glucose 6-phosphate <=> D-Glucono-1,5-lactone 6-phosphate. Reaction R02736 (zwf), as in step 1 of module M00006.
2) D-Glucono-1,5-lactone 6-phosphate <=> 6-Phospho-D-gluconate. Reaction R02035 (pgl, HU734_019420), as in step 2 of module M00006.
3) 6-Phospho-D-gluconate <=> 2-Dehydro-3-deoxy-6-phospho-D-gluconate. 6-Phospho-D-gluconate <=> 2-Dehydro-3-deoxy-6-phospho-D-gluconate + H2O (R02036, EC 4.2.1.12). Catalysed by phosphogluconate dehydratase: edd (HU734_020725).
4) 2-Dehydro-3-deoxy-6-phospho-D-gluconate <=> D-Glyceraldehyde 3-phosphate + Pyruvate (R05605, EC 4.1.2.14). Catalysed by 2-dehydro-3-deoxyphosphogluconate aldolase / (4S)-4-hydroxy-2-oxoglutarate aldolase: HU734_020655.

Assimilatory sulfate reduction, sulfate => H2S (module M00176, complete in this genome)
1) Sulfate <=> Adenylyl sulfate. ATP + Sulfate <=> Diphosphate + Adenylyl sulfate (R00529, EC 2.7.7.4). Catalysed by bifunctional enzyme CysN/CysC: cysN (HU734_005560); sulfate adenylyltransferase subunit 2: cysD (HU734_005555).
2) Adenylyl sulfate <=> 3'-Phosphoadenylyl sulfate. ATP + Adenylyl sulfate <=> ADP + 3'-Phosphoadenylyl sulfate (R00509, EC 2.7.1.25). Catalysed by bifunctional enzyme CysN/CysC: cysN.
3) 3'-Phosphoadenylyl sulfate <=> Sulfite. Thioredoxin + 3'-Phosphoadenylyl sulfate <=> Thioredoxin disulfide + Sulfite + Adenosine 3',5'-bisphosphate (R02021, EC 1.8.4.8). Catalysed by phosphoadenosine phosphosulfate reductase: HU734_016930.
4) Sulfite <=> Hydrogen sulfide. Hydrogen sulfide + 3 NADP+ + 3 H2O <=> Sulfite + 3 NADPH + 3 H+ (R00858, EC 1.8.1.2). Catalysed by sulfite reductase (NADPH) flavoprotein alpha-component: HU734_005250, HU734_007310; sulfite reductase (NADPH) hemoprotein beta-component: HU734_014685.

Glycine cleavage system (module M00621, complete in this genome)
1) Glycine + Lipoylprotein <=> [Protein]-S8-aminomethyldihydrolipoyllysine + CO2 (R03425, EC 1.4.4.2). Catalysed by glycine cleavage system P protein (glycine dehydrogenase): gcvP (HU734_001620), gcvP (HU734_020810).
2) [Protein]-S8-aminomethyldihydrolipoyllysine + Tetrahydrofolate <=> Dihydrolipoylprotein + 5,10-Methylenetetrahydrofolate + Ammonia (R04125, EC 2.1.2.10). Catalysed by glycine cleavage system T protein (aminomethyltransferase): gcvT (HU734_000040), gcvT (HU734_020820).
3) Dihydrolipoylprotein <=> Lipoylprotein. Dihydrolipoylprotein + NAD+ <=> Lipoylprotein + NADH + H+ (R03815, EC 1.8.1.4). Catalysed by dihydrolipoyl dehydrogenase: lpdA.
4) From the substrate of step 2: Glycine + Tetrahydrofolate <=> Ammonia + 5,10-Methylenetetrahydrofolate. Glycine + Tetrahydrofolate + NAD+ <=> 5,10-Methylenetetrahydrofolate + Ammonia + CO2 + NADH + H+ (R01221, EC 1.4.1.27). Catalysed by glycine cleavage system P protein (glycine dehydrogenase): gcvP; dihydrolipoyl dehydrogenase: lpdA; glycine cleavage system T protein (aminomethyltransferase): gcvT; glycine cleavage system H protein: gcvH (HU734_000035), gcvH (HU734_020805).

Leucine biosynthesis, 2-oxoisovalerate => 2-oxoisocaproate (module M00432, complete in this genome)
1) 3-Methyl-2-oxobutanoic acid + Acetyl-CoA <=> alpha-Isopropylmalate. alpha-Isopropylmalate + CoA <=> Acetyl-CoA + 3-Methyl-2-oxobutanoic acid + H2O (R01213, EC 2.3.3.13). Catalysed by 2-isopropylmalate synthase: leuA (HU734_020650).
